Glutamate metabolism in Thiobacillus denitrificans DSM 12475
Subsystem of EMBL GEMs Thiobacillus denitrificans DSM 12475, a genome-scale metabolic model of Thiobacillus denitrificans DSM 12475. It holds 5 reactions and 5 genes.
The model file names no subsystems; reactions are grouped by the subsystem or pathway that their identifiers have in BiGG, VMH, KEGG or MetaCyc, so a group may be only a fragment of its pathway.

1. Glutamine synthetase (GLNS), EC 6.3.1.2
   ATP + L-Glutamate + Ammonium → ADP + L-Glutamine + H+ + Phosphate  (cytosol)
   Genes: WP_026177450.1

2. Glutaminase (GLUN), EC 6.3.5.5
   L-Glutamine + H2O → L-Glutamate + Ammonium  (cytosol)
   Genes: WP_018078583.1

3. Glutamate dehydrogenase  NAD (GLUDxi), EC 1.4.1.4
   L-Glutamate + H2O + Nicotinamide adenine dinucleotide → 2-Oxoglutarate + H+ + Nicotinamide adenine dinucleotide - reduced + Ammonium  (cytosol)
   Genes: WP_018077950.1

4. Glutamate dehydrogenase (NADP) (GLUDy), EC 1.4.1.4
   L-Glutamate + H2O + Nicotinamide adenine dinucleotide phosphate ⇌ 2-Oxoglutarate + H+ + Nicotinamide adenine dinucleotide phosphate - reduced + Ammonium  (cytosol)
   Genes: WP_018077950.1

5. Glutamate synthase (NADPH) (GLUSy), EC 1.4.1.13
   2-Oxoglutarate + L-Glutamine + H+ + Nicotinamide adenine dinucleotide phosphate - reduced → 2 L-Glutamate + Nicotinamide adenine dinucleotide phosphate  (cytosol)
   Genes: WP_018079257.1 and WP_018079258.1

Genes: WP_026177450.1, WP_018077950.1, WP_018078583.1, WP_018079257.1, WP_018079258.1